Sphingolipid metabolism in Streptosporangium roseum (strain ATCC 12428 / DSM 43021 / JCM 3005 / NI 9100)
Subsystem of Path2Models BMID000000141886, a genome-scale metabolic model of Streptosporangium roseum (strain ATCC 12428 / DSM 43021 / JCM 3005 / NI 9100). It holds 1 reaction and 1 gene.
The model assigns no subsystems; reactions are grouped by the KEGG pathway of their KEGG reaction, so a group may be only a fragment of its pathway. Arrows are two-way because the pipeline did not curate directions.

- 2 H(+) + D-galactosyl-N-acylsphingosine + sulfate <-> galactosylceramide sulfate + H2O in the intracellular. Sulfatide sulfohydrolase (EC 3.1.6.1, 3.1.6.8), encoded by MetaCyc_GI0V_3087_MONOMER.